Path2Models BMID000000140591: Fatty acid biosynthesis
Organism: Liberibacter solanacearum (strain CLso-ZC1)
43 reactions and 13 genes.
The model assigns no subsystems; reactions are grouped by the KEGG pathway of their KEGG reaction, so a group may be only a fragment of its pathway. Arrows are two-way because the pipeline did not curate directions.

reaction | equation | compartment | EC | gene rule | PMID
MNXR1839_i: R07765 | H(+) + NADH(2-) + (2E)-Octadecenoyl-[acp] <=> Octadecanoyl-[acyl-carrier protein] + NAD(+) | intracellular | 1.3.1.93 | fabI or fabI | -
MNXR1835_i: Hexadecanoyl-[acyl-carrier protein]:malonyl-CoA C-acyltransferase(decarboxylating, oxoacyl- and enoyl-reducing) | H(+) + NADH(2-) + trans-Hexadec-2-enoyl-[acp] <=> NAD(+) + palmitoyl-[acyl-carrier protein] | intracellular | 1.3.1.9, 2.3.1.86 | fabI or fabI | -
MNXR36453_i: R07762 | CO(2) + 3-Oxostearoyl-[acp] + holo-[acyl-carrier protein] <=> carboxyacetyl-[acyl-carrier protein] + palmitoyl-[acyl-carrier protein] | intracellular | 2.3.1.179, 2.3.1.199, 2.3.1.41 | fabF or fabB | -
MNXR1836_i: Hexadecanoyl-[acyl-carrier protein:malonyl-CoA C-acyltransferase(decarboxylating, oxoacyl- and enoyl-reducing and thioester-hydrolysing) | H(+) + trans-Hexadec-2-enoyl-[acp] + NADPH <=> NADP(+) + palmitoyl-[acyl-carrier protein] | intracellular | 1.3.1.10, 2.3.1.85 | fabI or fabI | -
MNXR192_i: R07763 | H(+) + 3-Oxostearoyl-[acp] + NADPH <=> 3-Hydroxyoctadecanoyl-[acp] + NADP(+) | intracellular | 1.1.1.100 | fabG | -
MNXR148_i: R07764 | H2O + (2E)-Octadecenoyl-[acp] <=> 3-Hydroxyoctadecanoyl-[acp] | intracellular | 4.2.1.134 | fabZ | -
MNXR190_i: (3R)-3-Hydroxypalmitoyl-[acyl-carrier-protein]:NADP+ oxidoreductase | H(+) + 3-oxopalmitoyl-[acyl-carrier protein] + NADPH <=> (3R)-3-Hydroxypalmitoyl-[acyl-carrier protein] + NADP(+) | intracellular | 1.1.1.100, 2.3.1.85, 2.3.1.86 | fabG | -
MNXR146_i: (3R)-3-Hydroxypalmitoyl-[acyl-carrier-protein] hydro-lyase | H2O + trans-Hexadec-2-enoyl-[acp] <=> (3R)-3-Hydroxypalmitoyl-[acyl-carrier protein] | intracellular | 2.3.1.85, 2.3.1.86, 4.2.1.59, 4.2.1.61 | fabZ or fabA | -
MNXR188_i: (3R)-3-Hydroxytetradecanoyl-[acyl-carrier-protein]:NADP+ oxidoreductase | H(+) + 3-Oxotetradecanoyl-[acp] + NADPH <=> (3R)-3-Hydroxytetradecanoyl-[acyl-carrier protein] + NADP(+) | intracellular | 1.1.1.100, 2.3.1.85, 2.3.1.86 | fabG | -
MNXR144_i: (3R)-3-Hydroxypalmitoyl-[acyl-carrier-protein] hydro-lyase | H2O + trans-Tetradec-2-enoyl-[acp] <=> (3R)-3-Hydroxytetradecanoyl-[acyl-carrier protein] | intracellular | 2.3.1.85, 2.3.1.86, 4.2.1.59, 4.2.1.61 | fabZ or fabA | -
MNXR186_i: (3R)-3-Hydroxydodecanoyl-[acyl-carrier-protein]:NADP+ oxidoreductase | H(+) + 3-Oxododecanoyl-[acp] + NADPH <=> (R)-3-Hydroxydodecanoyl-[acp] + NADP(+) | intracellular | 1.1.1.100, 2.3.1.85, 2.3.1.86 | fabG | -
MNXR142_i: (3R)-3-Hydroxybutanoyl-[acyl-carrier-protein] hydro-lyase | H2O + trans-Dodec-2-enoyl-[acp] <=> (R)-3-Hydroxydodecanoyl-[acp] | intracellular | 2.3.1.85, 2.3.1.86, 4.2.1.58, 4.2.1.59, 4.2.1.60, 4.2.1.61 | fabZ or fabA | -
MNXR185_i: (3R)-3-Hydroxydecanoyl-[acyl-carrier-protein]:NADP+ oxidoreductase | H(+) + 3-Oxodecanoyl-[acp] + NADPH <=> (3R)-3-Hydroxydecanoyl-[acyl-carrier protein] + NADP(+) | intracellular | 1.1.1.100, 2.3.1.85, 2.3.1.86 | fabG | -
MNXR141_i: (3R)-3-Hydroxybutanoyl-[acyl-carrier-protein] hydro-lyase | H2O + trans-Dec-2-enoyl-[acp] <=> (3R)-3-Hydroxydecanoyl-[acyl-carrier protein] | intracellular | 2.3.1.85, 2.3.1.86, 4.2.1.58, 4.2.1.59, 4.2.1.60, 4.2.1.61 | fabZ or fabA | -
MNXR196_i: (3R)-3-Hydroxyoctanoyl-[acyl-carrier-protein]:NADP+ oxidoreductase | H(+) + 3-Oxooctanoyl-[acp] + NADPH <=> (3R)-3-Hydroxyoctanoyl-[acyl-carrier protein] + NADP(+) | intracellular | 1.1.1.100, 2.3.1.85, 2.3.1.86 | fabG | -
MNXR152_i: (3R)-3-Hydroxybutanoyl-[acyl-carrier-protein] hydro-lyase | H2O + trans-Oct-2-enoyl-[acp] <=> (3R)-3-Hydroxyoctanoyl-[acyl-carrier protein] | intracellular | 2.3.1.85, 2.3.1.86, 4.2.1.58, 4.2.1.59, 4.2.1.61 | fabZ or fabA | -
MNXR195_i: (3R)-3-Hydroxyhexanoyl-[acyl-carrier-protein]:NADP+ oxidoreductase | H(+) + 3-Oxohexanoyl-[acp] + NADPH <=> (R)-3-Hydroxyhexanoyl-[acp] + NADP(+) | intracellular | 1.1.1.100, 2.3.1.85, 2.3.1.86 | fabG | -
MNXR151_i: (3R)-3-Hydroxybutanoyl-[acyl-carrier-protein] hydro-lyase | H2O + trans-Hex-2-enoyl-[acp] <=> (R)-3-Hydroxyhexanoyl-[acp] | intracellular | 2.3.1.85, 2.3.1.86, 4.2.1.58, 4.2.1.59 | fabZ or fabA | -
MNXR15709_i: (3R)-3-Hydroxybutanoyl-[acyl-carrier protein]:NADP+ oxidoreductase | H(+) + acetoacetyl-[acyl-carrier protein] + NADPH <=> NADP(+) + (3R)-3-Hydroxybutanoyl-[acyl-carrier protein] | intracellular | 1.1.1.100, 2.3.1.85, 2.3.1.86 | fabG | -
MNXR7646_i: (3R)-3-Hydroxybutanoyl-[acyl-carrier-protein] hydro-lyase | H2O + But-2-enoyl-[acyl-carrier protein] <=> (3R)-3-Hydroxybutanoyl-[acyl-carrier protein] | intracellular | 4.2.1.58, 4.2.1.59 | fabZ or fabA | -
MNXR1832_i: Tetradecanoyl-[acyl-carrier protein]:malonyl-CoA C-acyltransferase(decarboxylating, oxoacyl- and enoyl-reducing and thioester-hydrolysing) | H(+) + trans-Tetradec-2-enoyl-[acp] + NADPH <=> NADP(+) + myristoyl-[acyl-carrier protein] | intracellular | 1.3.1.10, 2.3.1.85 | fabI or fabI | -
MNXR36129_i: Tetradecanoyl-[acyl-carrier protein]:malonyl-[acyl-carrier-protein] C-acyltransferase (decarboxylating) | CO(2) + 3-oxopalmitoyl-[acyl-carrier protein] + holo-[acyl-carrier protein] <=> carboxyacetyl-[acyl-carrier protein] + myristoyl-[acyl-carrier protein] | intracellular | 2.3.1.179, 2.3.1.180, 2.3.1.41, 2.3.1.85, 2.3.1.86 | fabF or fabB | -
MNXR36022_i: Acyl-[acyl-carrier-protein]:malonyl-[acyl-carrier-protein] C-acyltransferase (decarboxylating) | acetyl-[acyl-carrier protein] + carboxyacetyl-[acyl-carrier protein] <=> acetoacetyl-[acyl-carrier protein] + CO(2) + holo-[acyl-carrier protein] | intracellular | 2.3.1.179, 2.3.1.180, 2.3.1.41, 2.3.1.85, 2.3.1.86 | CKC_RS01475 or CKC_RS02760 or fabB or fabF | -
MNXR35617_i: acetyl-CoA:[acyl-carrier-protein] S-acetyltransferase | CoA + acetyl-[acyl-carrier protein] <=> acetyl-CoA(4-) + holo-[acyl-carrier protein] | intracellular | 2.3.1.179, 2.3.1.180, 2.3.1.38, 2.3.1.41, 2.3.1.85, 2.3.1.86 | CKC_RS01475 or CKC_RS02760 | -
MNXR54913_i: dodecanoyl-[acyl-carrier-protein]:malonyl-[acyl-carrier-protein] C-acyltransferase (decarboxylating) | CO(2) + 3-Oxotetradecanoyl-[acp] + holo-[acyl-carrier protein] <=> carboxyacetyl-[acyl-carrier protein] + a dodecanoyl-[acp] | intracellular | 2.3.1.179, 2.3.1.180, 2.3.1.41, 2.3.1.85, 2.3.1.86 | fabF or fabB | -
MNXR55308_i: Dodecanoyl-[acyl-carrier protein]:malonyl-CoA C-acyltransferase(decarboxylating, oxoacyl- and enoyl-reducing) | H(+) + NADH(2-) + trans-Dodec-2-enoyl-[acp] <=> a dodecanoyl-[acp] + NAD(+) | intracellular | 1.3.1.9, 2.3.1.86 | fabI or fabI | -
MNXR55309_i: Dodecanoyl-[acyl-carrier protein]: malonyl-CoA C-acyltransferase(decarboxylating, oxoacyl- and enoyl-reducing and thioester-hydrolysing) | H(+) + trans-Dodec-2-enoyl-[acp] + NADPH <=> NADP(+) + a dodecanoyl-[acp] | intracellular | 1.3.1.10, 2.3.1.85 | fabI or fabI | -
MNXR36855_i: Dodecanoyl-[acyl-carrier-protein] hydrolase | H2O + a dodecanoyl-[acp] <=> H(+) + laurate + holo-[acyl-carrier protein] | intracellular | 3.1.2.14, 3.1.2.21 | - | -
MNXR36128_i: Decanoyl-[acyl-carrier protein]:malonyl-[acyl-carrier-protein] C-acyltransferase (decarboxylating) | CO(2) + 3-Oxododecanoyl-[acp] + holo-[acyl-carrier protein] <=> decanoyl-[acyl-carrier protein] + carboxyacetyl-[acyl-carrier protein] | intracellular | 2.3.1.179, 2.3.1.180, 2.3.1.41, 2.3.1.85, 2.3.1.86 | fabF or fabB | -
MNXR1825_i: Decanoyl-[acyl-carrier protein]:malonyl-CoA C-acyltransferase(decarboxylating, oxoacyl- and enoyl-reducing) | H(+) + NADH(2-) + trans-Dec-2-enoyl-[acp] <=> decanoyl-[acyl-carrier protein] + NAD(+) | intracellular | 1.3.1.9, 2.3.1.86 | fabI or fabI | -
MNXR1826_i: Decanoyl-[acyl-carrier protein]:malonyl-CoA C-acyltransferase(decarboxylating, oxoacyl- and enoyl-reducing and thioester-hydrolysing) | H(+) + trans-Dec-2-enoyl-[acp] + NADPH <=> decanoyl-[acyl-carrier protein] + NADP(+) | intracellular | 1.3.1.10, 2.3.1.85 | fabI or fabI | -
MNXR1848_i: Octanoyl-[acyl-carrier protein]:malonyl-CoA C-acyltransferase(decarboxylating, oxoacyl- and enoyl-reducing and thioester-hydrolysing) | H(+) + trans-Oct-2-enoyl-[acp] + NADPH <=> NADP(+) + octanoyl-[acyl-carrier protein] | intracellular | 1.3.1.10, 2.3.1.85 | fabI or fabI | -
MNXR1846_i: Hexanoyl-[acyl-carrier protein]:oxoacyl- and enoyl-reducing and thioester-hydrolysing) | H(+) + trans-Hex-2-enoyl-[acp] + NADPH <=> Hexanoyl-[acp] + NADP(+) | intracellular | 1.3.1.10, 2.3.1.85 | fabI or fabI | -
MNXR36126_i: hexanoyl-[acyl-carrier protein]:malonyl-[acyl-carrier-protein] C-acyltransferase (decarboxylating) | CO(2) + 3-Oxooctanoyl-[acp] + holo-[acyl-carrier protein] <=> carboxyacetyl-[acyl-carrier protein] + Hexanoyl-[acp] | intracellular | 2.3.1.179, 2.3.1.180, 2.3.1.41, 2.3.1.85, 2.3.1.86 | fabF or fabB | -
MNXR1845_i: Hexanoyl-[acyl-carrier protein]:malonyl-CoA C-acyltransferase(decarboxylating, oxoacyl- and enoyl-reducing) | H(+) + NADH(2-) + trans-Hex-2-enoyl-[acp] <=> Hexanoyl-[acp] + NAD(+) | intracellular | 1.3.1.9, 2.3.1.86 | fabI or fabI | -
MNXR1831_i: Tetradecanoyl-[acyl-carrier protein]:malonyl-CoA C-acyltransferase(decarboxylating, oxoacyl- and enoyl-reducing) | H(+) + NADH(2-) + trans-Tetradec-2-enoyl-[acp] <=> myristoyl-[acyl-carrier protein] + NAD(+) | intracellular | 1.3.1.9, 2.3.1.86 | fabI or fabI | -
MNXR1847_i: Octanoyl-[acyl-carrier protein]:malonyl-CoA C-acyltransferase(decarboxylating, oxoacyl- and enoyl-reducing) | H(+) + NADH(2-) + trans-Oct-2-enoyl-[acp] <=> NAD(+) + octanoyl-[acyl-carrier protein] | intracellular | 1.3.1.9, 2.3.1.86 | fabI or fabI | -
MNXR1843_i: Butyryl-[acyl-carrier protein]:malonyl-CoA C-acyltransferase(decarboxylating, oxoacyl- and enoyl-reducing) | H(+) + NADH(2-) + But-2-enoyl-[acyl-carrier protein] <=> Butyryl-[acp] + NAD(+) | intracellular | 1.3.1.9, 2.3.1.86 | fabI or fabI | -
MNXR36125_i: butyryl-[acyl-carrier protein]:malonyl-[acyl-carrier-protein] C-acyltransferase (decarboxylating) | CO(2) + 3-Oxohexanoyl-[acp] + holo-[acyl-carrier protein] <=> carboxyacetyl-[acyl-carrier protein] + Butyryl-[acp] | intracellular | 2.3.1.179, 2.3.1.180, 2.3.1.41, 2.3.1.85, 2.3.1.86 | fabF or fabB | -
MNXR1844_i: Butyryl-[acyl-carrier protein]:malonyl-CoA C-acyltransferase(decarboxylating, oxoacyl- and enoyl-reducing and thioester-hydrolysing) | H(+) + But-2-enoyl-[acyl-carrier protein] + NADPH <=> Butyryl-[acp] + NADP(+) | intracellular | 1.3.1.10 | fabI or fabI | -
MNXR36127_i: Octanoyl-[acyl-carrier protein]:malonyl-[acyl-carrier-protein] C-acyltransferase (decarboxylating) | CO(2) + 3-Oxodecanoyl-[acp] + holo-[acyl-carrier protein] <=> carboxyacetyl-[acyl-carrier protein] + octanoyl-[acyl-carrier protein] | intracellular | 2.3.1.179, 2.3.1.180, 2.3.1.41, 2.3.1.85, 2.3.1.86 | fabF or fabB | -
MNXR35619_i: Malonyl-CoA:[acyl-carrier-protein] S-malonyltransferase | CoA + carboxyacetyl-[acyl-carrier protein] <=> malonyl-CoA(5-) + holo-[acyl-carrier protein] | intracellular | 2.3.1.0, 2.3.1.39, 2.3.1.85, 2.3.1.86 | fabD | -
MNXR358_i: Acetyl-CoA:carbon-dioxide ligase (ADP-forming) | H(+) + malonyl-CoA(5-) + ADP + phosphate <=> acetyl-CoA(4-) + ATP + bicarbonate | intracellular | 6.4.1.2 | CKC_RS00155 or accD or CKC_RS05225 or accC | -